Organism: Homo sapiens
Category: Metabolite Pathway / Metabolic

Summary
A triglyceride (TG, triacylglycerol, TAG, or triacylglyceride) is an ester derived from glycerol and three fatty acids. Triglycerides are the main constituents of body fat in humans and other animals, as well as vegetable fat. They are also present in the blood to enable the bidirectional transference of adipose fat and blood glucose from the liver, and are a major component of human skin oils. (Wikipedia) De novo biosynthesis of triglycerides is also known as the phosphatidic acid pathway, and it is mainly associated with the liver and adipose tissue. All membrane-localized enzymes are coloured dark green in the image. First, dihydroxyacetone phosphate (or glycerone phosphate) from glycolysis is used by the cytosolic enzyme glycerol-3-phosphate dehydrogenase [NAD(+)] to synthesize sn-glycerol 3-phosphate. Second, the mitochondrial outer membrane enzyme glycerol-3-phosphate acyltransferase esterifies an acyl-group to the sn-1 position of sn-glycerol 3-phosphate to form 1-acyl-sn-glycerol 3-phosphate (lysophosphatidic acid or LPA). The next three steps are localized to the endoplasmic reticulum membrane. The enzyme 1-acyl-sn-glycerol-3-phosphate acyltransferase converts LPA into phosphatidic acid (1,2-diacyl-sn-glycerol 3-phosphate) by esterifying an acyl-group to the sn-2 position of the glycerol backbone. Next, magnesium-dependent phosphatidate phosphatase catalyzes the conversion of phosphatidic acid into diacylglycerol. Last, the enzyme diacylglycerol O-acyltransferase synthesizes triacylglycerol from diacylglycerol and a fatty acyl-CoA.

Steps
1. NADH + Dihydroxyacetone phosphate + Hydrogen Ion => NAD + Glycerol 3-phosphate; enzyme: Glycerol-3-phosphate dehydrogenase [NAD(+)], cytoplasmic (GPD1)
2. Anteisoheneicosanoyl-CoA + Glycerol 3-phosphate => Coenzyme A + LPA(a-21:0/0:0); enzyme: Glycerol-3-phosphate acyltransferase 1, mitochondrial (GPAM)
3. Isoheptadecanoyl-CoA + LPA(a-21:0/0:0) => Coenzyme A + PA(a-21:0/i-17:0); enzyme: 1-acyl-sn-glycerol-3-phosphate acyltransferase alpha (AGPAT1)
4. PA(a-21:0/i-17:0) + Water => DG(a-21:0/i-17:0/0:0) + Phosphate; enzyme: Phosphatidate phosphatase LPIN1 (LPIN1)
5. DG(a-21:0/i-17:0/0:0) + Anteisopentacosanoyl-CoA => Coenzyme A + TG(a-21:0/i-17:0/a-25:0); enzyme: Diacylglycerol O-acyltransferase 1 (DGAT1)

Linked pathways
Glycolysis via Dihydroxyacetone phosphate

Proteins
Glycerol-3-phosphate acyltransferase 1, mitochondrial (GPAM, Q9HCL2); Glycerol-3-phosphate dehydrogenase [NAD(+)], cytoplasmic (GPD1, P21695); 1-acyl-sn-glycerol-3-phosphate acyltransferase alpha (AGPAT1, Q99943); Diacylglycerol O-acyltransferase 1 (DGAT1, O75907); Phosphatidate phosphatase LPIN1 (LPIN1, Q14693)

Metabolites
Anteisoheneicosanoyl-CoA; Anteisopentacosanoyl-CoA; Coenzyme A; DG(a-21:0/i-17:0/0:0); Dihydroxyacetone phosphate; Glycerol 3-phosphate; Hydrogen Ion; Isoheptadecanoyl-CoA; LPA(a-21:0/0:0); NAD; NADH; PA(a-21:0/i-17:0); Phosphate; TG(a-21:0/i-17:0/a-25:0); Water

References
PMID 18238778, PMID 21873652, PMID 16214399, PMID 8944226, PMID 24549054, PMID 7772607, PMID 14702039, PMID 17974005

Pathway: De Novo Triacylglycerol Biosynthesis TG(a-21:0/i-17:0/a-25:0) (SMP0038548, PW039452)